E_coli_K12_iJO1366 (ankueken/SCC): Transport, Inner Membrane (part 2 of 2)
Organism: Escherichia coli str. K-12 substr. MG1655
328 reactions and 248 genes.

170. L-isoleucine transport via ABC system (periplasm) (ILEabcpp)
   ATP [cytosol] + H2O [cytosol] + L-Isoleucine [periplasm] => ADP [cytosol] + H+ [cytosol] + L-Isoleucine [cytosol] + Phosphate [cytosol]
   Genes: livF and livG and livH and livJ and livM

171. L-isoleucine reversible transport via proton symport (periplasm) (ILEt2rpp)
   H+ [periplasm] + L-Isoleucine [periplasm] <=> H+ [cytosol] + L-Isoleucine [cytosol]
   Genes: brnQ

172. Na+/myo-inositol symporter (periplasm) (INOSTt4pp)
   myo-Inositol [periplasm] + Sodium [periplasm] => myo-Inositol [cytosol] + Sodium [cytosol]
   Genes: yidK

173. inosine transport in via proton symport (periplasm) (INSt2pp)
   H+ [periplasm] + Inosine [periplasm] => H+ [cytosol] + Inosine [cytosol]
   Genes: nupG

174. inosine transport in via proton symport, reversible (periplasm) (INSt2rpp)
   H+ [periplasm] + Inosine [periplasm] <=> H+ [cytosol] + Inosine [cytosol]
   Genes: xapB

175. isethionate transport via ABC system (periplasm) (ISETACabcpp)
   ATP [cytosol] + H2O [cytosol] + Isethionic acid [periplasm] => ADP [cytosol] + H+ [cytosol] + Isethionic acid [cytosol] + Phosphate [cytosol]
   Genes: (tauA and tauB and tauC) or (ssuA and ssuB and ssuC)

176. KDO(2)-lipid IV A transport via ABC system (periplasm) (K2L4Aabcpp)
   ATP [cytosol] + H2O [cytosol] + KDO(2)-lipid IV(A) [cytosol] => ADP [cytosol] + H+ [cytosol] + Phosphate [cytosol] + KDO(2)-lipid IV(A) [periplasm]
   Genes: msbA

177. L-lactate reversible transport via proton symport (periplasm) (L-LACt2rpp)
   H+ [periplasm] + L-Lactate [periplasm] <=> H+ [cytosol] + L-Lactate [cytosol]
   Genes: lldP or glcA

178. L-alanyl-D-glutamate transport in via proton symport (periplasm) (LALADGLUtpp)
   L-alanine-D-glutamate [periplasm] + H+ [periplasm] => L-alanine-D-glutamate [cytosol] + H+ [cytosol]
   Genes: dtpA or dtpB or dtpC or dtpD

179. L-alanyl-L-glutamate transport in via proton symport (periplasm) (LALALGLUtpp)
   L-alanine-L-glutamate [periplasm] + H+ [periplasm] => L-alanine-L-glutamate [cytosol] + H+ [cytosol]
   Genes: dtpA or dtpB or dtpC or dtpD

180. L-leucine transport via ABC system (periplasm) (LEUabcpp)
   ATP [cytosol] + H2O [cytosol] + L-Leucine [periplasm] => ADP [cytosol] + H+ [cytosol] + L-Leucine [cytosol] + Phosphate [cytosol]
   Genes: (livF and livG and livH and livJ and livM) or (livF and livG and livH and livK and livM)

181. L-leucine reversible transport via proton symport (periplasm) (LEUt2rpp)
   H+ [periplasm] + L-Leucine [periplasm] <=> H+ [cytosol] + L-Leucine [cytosol]
   Genes: brnQ

182. Lipoate transport via proton symport (periplasm) (LIPOt2pp)
   H+ [periplasm] + Lipoate [periplasm] => H+ [cytosol] + Lipoate [cytosol]

183. L-Lyxose transport via proton symport (periplasm) (LYXt2pp)
   H+ [periplasm] + L-Lyxose [periplasm] => H+ [cytosol] + L-Lyxose [cytosol]
   Genes: rhaT

184. D-Malate transport via proton symport (2 H) (periplasm) (MALDt2_2pp)
   2 H+ [periplasm] + D-Malate [periplasm] => 2 H+ [cytosol] + D-Malate [cytosol]
   Genes: dctA

185. maltohexaose transport via ABC system (periplasm) (MALTHXabcpp)
   ATP [cytosol] + H2O [cytosol] + Maltohexaose [periplasm] => ADP [cytosol] + H+ [cytosol] + Maltohexaose [cytosol] + Phosphate [cytosol]
   Genes: malE and malF and malG and malK

186. maltopentaose transport via ABC system (periplasm) (MALTPTabcpp)
   ATP [cytosol] + H2O [cytosol] + Maltopentaose [periplasm] => ADP [cytosol] + H+ [cytosol] + Maltopentaose [cytosol] + Phosphate [cytosol]
   Genes: malE and malF and malG and malK

187. Maltotriose transport via ABC system (periplasm) (MALTTRabcpp), EC 3.6.3
   ATP [cytosol] + H2O [cytosol] + Maltotriose [periplasm] => ADP [cytosol] + H+ [cytosol] + Maltotriose [cytosol] + Phosphate [cytosol]
   Genes: malE and malF and malG and malK

188. maltotetraose transport via ABC system (periplasm) (MALTTTRabcpp), EC 3.6.3
   ATP [cytosol] + H2O [cytosol] + Maltotetraose [periplasm] => ADP [cytosol] + H+ [cytosol] + Maltotetraose [cytosol] + Phosphate [cytosol]
   Genes: malE and malF and malG and malK

189. maltose transport via ABC system (periplasm) (MALTabcpp), EC 3.6.3.19
   ATP [cytosol] + H2O [cytosol] + Maltose [periplasm] => ADP [cytosol] + H+ [cytosol] + Maltose [cytosol] + Phosphate [cytosol]
   Genes: malE and malF and malG and malK

190. maltose transport via PEP:Pyr PTS (periplasm) (MALTptspp)
   Phosphoenolpyruvate [cytosol] + Maltose [periplasm] => Maltose 6'-phosphate [cytosol] + Pyruvate [cytosol]
   Genes: crr and malX and ptsH and ptsI

191. Mannose-6-phosphate transport via phosphate antiport (periplasm) (MAN6Pt6_2pp)
   2 Phosphate [cytosol] + D-Mannose 6-phosphate [periplasm] => D-Mannose 6-phosphate [cytosol] + 2 Phosphate [periplasm]
   Genes: uhpT

192. 2-O-alpha-mannosyl-D-glycerate transport via PEP:Pyr PTS (periplasm) (MANGLYCptspp)
   Phosphoenolpyruvate [cytosol] + 2(alpha-D-Mannosyl)-D-glycerate [periplasm] => 2(alpha-D-Mannosyl-6-phosphate)-D-glycerate [cytosol] + Pyruvate [cytosol]
   Genes: mngA and ptsH and ptsI

193. D-mannose transport via PEP:Pyr PTS (periplasm) (MANptspp)
   Phosphoenolpyruvate [cytosol] + D-Mannose [periplasm] => D-Mannose 6-phosphate [cytosol] + Pyruvate [cytosol]
   Genes: manX and manY and manZ and ptsH and ptsI

194. Methanol reversible transport via diffusion (periplasm) (MEOHtrpp)
   Methanol [periplasm] <=> Methanol [cytosol]
   Genes: none (spontaneous)

195. D-methionine transport via ABC system (periplasm) (METDabcpp)
   ATP [cytosol] + H2O [cytosol] + D-Methionine [periplasm] => ADP [cytosol] + H+ [cytosol] + D-Methionine [cytosol] + Phosphate [cytosol]
   Genes: metI and metN and metQ

196. L-methionine S-oxide transport via ABC system (periplasm) (METSOX1abcpp)
   ATP [cytosol] + H2O [cytosol] + L-Methionine Sulfoxide [periplasm] => ADP [cytosol] + H+ [cytosol] + L-Methionine Sulfoxide [cytosol] + Phosphate [cytosol]

197. L-methionine R-oxide transport via ABC system (periplasm) (METSOX2abcpp)
   ATP [cytosol] + H2O [cytosol] + L-methionine-R-sulfoxide [periplasm] => ADP [cytosol] + H+ [cytosol] + L-methionine-R-sulfoxide [cytosol] + Phosphate [cytosol]

198. L-methionine transport via ABC system (periplasm) (METabcpp)
   ATP [cytosol] + H2O [cytosol] + L-Methionine [periplasm] => ADP [cytosol] + H+ [cytosol] + L-Methionine [cytosol] + Phosphate [cytosol]
   Genes: metI and metN and metQ

199. S-methylmethionine permease (periplasm) (MMETt2pp)
   H+ [periplasm] + S-Methyl-L-methionine [periplasm] => H+ [cytosol] + S-Methyl-L-methionine [cytosol]
   Genes: mmuP

200. mannitol transport via PEP:Pyr PTS (periplasm) (MNLptspp)
   Phosphoenolpyruvate [cytosol] + D-Mannitol [periplasm] => D-Mannitol 1-phosphate [cytosol] + Pyruvate [cytosol]
   Genes: mtlA and ptsH and ptsI

201. manganese (Mn+2) transport in via proton symport (periplasm) (MNt2pp)
   H+ [periplasm] + Mn2+ [periplasm] => H+ [cytosol] + Mn2+ [cytosol]
   Genes: mntH

202. methanesulfonate transport via ABC system (periplasm) (MSO3abcpp)
   ATP [cytosol] + H2O [cytosol] + methanesulfonate [periplasm] => ADP [cytosol] + H+ [cytosol] + methanesulfonate [cytosol] + Phosphate [cytosol]
   Genes: ssuA and ssuB and ssuC

203. Nicotinic acid uptake (periplasm) (NACtpp)
   Nicotinate [periplasm] => Nicotinate [cytosol]

204. NMN permease (periplasm) (NMNPtpp)
   NMN [periplasm] => NMN [cytosol]
   Genes: pnuC

205. NMN transport via NMN glycohydrolase (periplasm) (NMNt7pp), EC 3.2.2.14
   H2O [cytosol] + NMN [periplasm] => H+ [cytosol] + Nicotinamide [cytosol] + alpha-D-Ribose 5-phosphate [cytosol]

206. Orotate transport via proton symport (2 H) (periplasm) (OROTt2_2pp)
   2 H+ [periplasm] + Orotate [periplasm] => 2 H+ [cytosol] + Orotate [cytosol]
   Genes: dctA

207. phosphatidate transport via ABC system (n-C12:0, periplasm) (PA120abcpp)
   ATP [cytosol] + H2O [cytosol] + 1,2-didodecanoyl-sn-glycerol 3-phosphate [cytosol] => ADP [cytosol] + H+ [cytosol] + Phosphate [cytosol] + 1,2-didodecanoyl-sn-glycerol 3-phosphate [periplasm]
   Genes: msbA

208. phosphatidate transport via ABC system (n-C14:0, periplasm) (PA140abcpp)
   ATP [cytosol] + H2O [cytosol] + 1,2-ditetradecanoyl-sn-glycerol 3-phosphate [cytosol] => ADP [cytosol] + H+ [cytosol] + Phosphate [cytosol] + 1,2-ditetradecanoyl-sn-glycerol 3-phosphate [periplasm]
   Genes: msbA

209. phosphatidate transport via ABC system (n-C14:1, periplasm) (PA141abcpp)
   ATP [cytosol] + H2O [cytosol] + 1,2-ditetradec-7-enoyl-sn-glycerol 3-phosphate [cytosol] => ADP [cytosol] + H+ [cytosol] + Phosphate [cytosol] + 1,2-ditetradec-7-enoyl-sn-glycerol 3-phosphate [periplasm]
   Genes: msbA

210. phosphatidate transport via ABC system (n-C16:0, periplasm) (PA160abcpp)
   ATP [cytosol] + H2O [cytosol] + 1,2-dihexadecanoyl-sn-glycerol 3-phosphate [cytosol] => ADP [cytosol] + H+ [cytosol] + Phosphate [cytosol] + 1,2-dihexadecanoyl-sn-glycerol 3-phosphate [periplasm]
   Genes: msbA

211. phosphatidate transport via ABC system (n-C16:1, periplasm) (PA161abcpp)
   ATP [cytosol] + H2O [cytosol] + 1,2-dihexadec-9-enoyl-sn-glycerol 3-phosphate [cytosol] => ADP [cytosol] + H+ [cytosol] + Phosphate [cytosol] + 1,2-dihexadec-9-enoyl-sn-glycerol 3-phosphate [periplasm]
   Genes: msbA

212. phosphatidate transport via ABC system (n-C18:0, periplasm) (PA180abcpp)
   ATP [cytosol] + H2O [cytosol] + 1,2-dioctadecanoyl-sn-glycerol 3-phosphate [cytosol] => ADP [cytosol] + H+ [cytosol] + Phosphate [cytosol] + 1,2-dioctadecanoyl-sn-glycerol 3-phosphate [periplasm]
   Genes: msbA

213. phosphatidate transport via ABC system (n-C18:1, periplasm) (PA181abcpp)
   ATP [cytosol] + H2O [cytosol] + 1,2-dioctadec-11-enoyl-sn-glycerol 3-phosphate [cytosol] => ADP [cytosol] + H+ [cytosol] + Phosphate [cytosol] + 1,2-dioctadec-11-enoyl-sn-glycerol 3-phosphate [periplasm]
   Genes: msbA

214. phenylacetaldehyde reversible transport via proton symport (periplasm) (PACALDt2rpp)
   H+ [periplasm] + Phenylacetaldehyde [periplasm] <=> H+ [cytosol] + Phenylacetaldehyde [cytosol]

215. phosphatidylethanolamine transport via ABC system (n-C12:0, periplasm) (PE120abcpp)
   ATP [cytosol] + H2O [cytosol] + phosphatidylethanolamine (didodecanoyl, n-C12:0) [cytosol] => ADP [cytosol] + H+ [cytosol] + Phosphate [cytosol] + phosphatidylethanolamine (didodecanoyl, n-C12:0) [periplasm]
   Genes: msbA

216. phosphatidylethanolamine transport via ABC system (n-C14:0, periplasm) (PE140abcpp)
   ATP [cytosol] + H2O [cytosol] + phosphatidylethanolamine (ditetradecanoyl, n-C14:0) [cytosol] => ADP [cytosol] + H+ [cytosol] + Phosphate [cytosol] + phosphatidylethanolamine (ditetradecanoyl, n-C14:0) [periplasm]
   Genes: msbA

217. phosphatidylethanolamine transport via ABC system (n-C14:1, periplasm) (PE141abcpp)
   ATP [cytosol] + H2O [cytosol] + phosphatidylethanolamine (ditetradec-7-enoyl, n-C14:1) [cytosol] => ADP [cytosol] + H+ [cytosol] + Phosphate [cytosol] + phosphatidylethanolamine (ditetradec-7-enoyl, n-C14:1) [periplasm]
   Genes: msbA

218. phosphatidylethanolamine transport via ABC system (n-C16:0, periplasm) (PE160abcpp)
   ATP [cytosol] + H2O [cytosol] + phosphatidylethanolamine (dihexadecanoyl, n-C16:0) [cytosol] => ADP [cytosol] + H+ [cytosol] + Phosphate [cytosol] + phosphatidylethanolamine (dihexadecanoyl, n-C16:0) [periplasm]
   Genes: msbA

219. phosphatidylethanolamine transport via ABC system (n-C16:1, periplasm) (PE161abcpp)
   ATP [cytosol] + H2O [cytosol] + phosphatidylethanolamine (dihexadec-9enoyl, n-C16:1) [cytosol] => ADP [cytosol] + H+ [cytosol] + Phosphate [cytosol] + phosphatidylethanolamine (dihexadec-9enoyl, n-C16:1) [periplasm]
   Genes: msbA

220. phosphatidylethanolamine transport via ABC system (n-C18:0, periplasm) (PE180abcpp)
   ATP [cytosol] + H2O [cytosol] + phosphatidylethanolamine (dioctadecanoyl, n-C18:0) [cytosol] => ADP [cytosol] + H+ [cytosol] + Phosphate [cytosol] + phosphatidylethanolamine (dioctadecanoyl, n-C18:0) [periplasm]
   Genes: msbA

221. phosphatidylethanolamine transport via ABC system (n-C18:1, periplasm) (PE181abcpp)
   ATP [cytosol] + H2O [cytosol] + phosphatidylethanolamine (dioctadec-11-enoyl, n-C18:1) [cytosol] => ADP [cytosol] + H+ [cytosol] + Phosphate [cytosol] + phosphatidylethanolamine (dioctadec-11-enoyl, n-C18:1) [periplasm]
   Genes: msbA

222. phosphatidylglycerol transport via ABC system (n-C12:0, periplasm) (PG120abcpp)
   ATP [cytosol] + H2O [cytosol] + Phosphatidylglycerol (didodecanoyl, n-C12:0) [cytosol] => ADP [cytosol] + H+ [cytosol] + Phosphate [cytosol] + Phosphatidylglycerol (didodecanoyl, n-C12:0) [periplasm]
   Genes: msbA

223. phosphatidylglycerol transport via ABC system (n-C14:0, periplasm) (PG140abcpp)
   ATP [cytosol] + H2O [cytosol] + Phosphatidylglycerol (ditetradecanoyl, n-C14:0) [cytosol] => ADP [cytosol] + H+ [cytosol] + Phosphate [cytosol] + Phosphatidylglycerol (ditetradecanoyl, n-C14:0) [periplasm]
   Genes: msbA

224. phosphatidylglycerol transport via ABC system (n-C14:1, periplasm) (PG141abcpp)
   ATP [cytosol] + H2O [cytosol] + Phosphatidylglycerol (ditetradec-7-enoyl, n-C14:1) [cytosol] => ADP [cytosol] + H+ [cytosol] + Phosphate [cytosol] + Phosphatidylglycerol (ditetradec-7-enoyl, n-C14:1) [periplasm]
   Genes: msbA

225. phosphatidylglycerol transport via ABC system (n-C16:0, periplasm) (PG160abcpp)
   ATP [cytosol] + H2O [cytosol] + Phosphatidylglycerol (dihexadecanoyl, n-C16:0) [cytosol] => ADP [cytosol] + H+ [cytosol] + Phosphate [cytosol] + Phosphatidylglycerol (dihexadecanoyl, n-C16:0) [periplasm]
   Genes: msbA

226. phosphatidylglycerol transport via ABC system (n-C16:1, periplasm) (PG161abcpp)
   ATP [cytosol] + H2O [cytosol] + Phosphatidylglycerol (dihexadec-9-enoyl, n-C16:1) [cytosol] => ADP [cytosol] + H+ [cytosol] + Phosphate [cytosol] + Phosphatidylglycerol (dihexadec-9-enoyl, n-C16:1) [periplasm]
   Genes: msbA

227. phosphatidylglycerol transport via ABC system (n-C18:0, periplasm) (PG180abcpp)
   ATP [cytosol] + H2O [cytosol] + Phosphatidylglycerol (dioctadecanoyl, n-C18:0) [cytosol] => ADP [cytosol] + H+ [cytosol] + Phosphate [cytosol] + Phosphatidylglycerol (dioctadecanoyl, n-C18:0) [periplasm]
   Genes: msbA

228. phosphatidylglycerol transport via ABC system (n-C18:1, periplasm) (PG181abcpp)
   ATP [cytosol] + H2O [cytosol] + Phosphatidylglycerol (dioctadec-11-enoyl, n-C18:1) [cytosol] => ADP [cytosol] + H+ [cytosol] + Phosphate [cytosol] + Phosphatidylglycerol (dioctadec-11-enoyl, n-C18:1) [periplasm]
   Genes: msbA

229. phosphatidylglycerophosphate transport via ABC system (n-C12:0, periplasm) (PGP120abcpp)
   ATP [cytosol] + H2O [cytosol] + Phosphatidylglycerophosphate (didodecanoyl, n-C12:0) [cytosol] => ADP [cytosol] + H+ [cytosol] + Phosphate [cytosol] + Phosphatidylglycerophosphate (didodecanoyl, n-C12:0) [periplasm]
   Genes: msbA

230. phosphatidylglycerophosphate transport via ABC system (n-C14:0, periplasm) (PGP140abcpp)
   ATP [cytosol] + H2O [cytosol] + Phosphatidylglycerophosphate (ditetradecanoyl, n-C14:0) [cytosol] => ADP [cytosol] + H+ [cytosol] + Phosphate [cytosol] + Phosphatidylglycerophosphate (ditetradecanoyl, n-C14:0) [periplasm]
   Genes: msbA

231. phosphatidylglycerophosphate transport via ABC system (n-C14:1, periplasm) (PGP141abcpp)
   ATP [cytosol] + H2O [cytosol] + Phosphatidylglycerophosphate (ditetradec-7-enoyl, n-C14:1) [cytosol] => ADP [cytosol] + H+ [cytosol] + Phosphate [cytosol] + Phosphatidylglycerophosphate (ditetradec-7-enoyl, n-C14:1) [periplasm]
   Genes: msbA

232. phosphatidylglycerophosphate transport via ABC system (n-C16:0, periplasm) (PGP160abcpp)
   ATP [cytosol] + H2O [cytosol] + Phosphatidylglycerophosphate (dihexadecanoyl, n-C16:0) [cytosol] => ADP [cytosol] + H+ [cytosol] + Phosphate [cytosol] + Phosphatidylglycerophosphate (dihexadecanoyl, n-C16:0) [periplasm]
   Genes: msbA

233. phosphatidylglycerophosphate transport via ABC system (n-C16:1, periplasm) (PGP161abcpp)
   ATP [cytosol] + H2O [cytosol] + Phosphatidylglycerophosphate (dihexadec-9-enoyl, n-C16:1) [cytosol] => ADP [cytosol] + H+ [cytosol] + Phosphate [cytosol] + Phosphatidylglycerophosphate (dihexadec-9-enoyl, n-C16:1) [periplasm]
   Genes: msbA

234. phosphatidylglycerophosphate transport via ABC system (n-C18:0, periplasm) (PGP180abcpp)
   ATP [cytosol] + H2O [cytosol] + Phosphatidylglycerophosphate (dioctadecanoyl, n-C18:0) [cytosol] => ADP [cytosol] + H+ [cytosol] + Phosphate [cytosol] + Phosphatidylglycerophosphate (dioctadecanoyl, n-C18:0) [periplasm]
   Genes: msbA

235. phosphatidylglycerophosphate transport via ABC system (n-C18:1, periplasm) (PGP181abcpp)
   ATP [cytosol] + H2O [cytosol] + Phosphatidylglycerophosphate (dioctadec-11-enoyl, n-C18:1) [cytosol] => ADP [cytosol] + H+ [cytosol] + Phosphate [cytosol] + Phosphatidylglycerophosphate (dioctadec-11-enoyl, n-C18:1) [periplasm]
   Genes: msbA

236. protoheme transport via ABC system (periplasm) (PHEMEabcpp), EC 3.6.3.41
   ATP [cytosol] + H2O [cytosol] + Protoheme [cytosol] => ADP [cytosol] + H+ [cytosol] + Phosphate [cytosol] + Protoheme [periplasm]
   Genes: ccmA and ccmB and ccmC and ccmD and ccmE

237. L-phenylalanine reversible transport via proton symport (periplasm) (PHEt2rpp)
   H+ [periplasm] + L-Phenylalanine [periplasm] <=> H+ [cytosol] + L-Phenylalanine [cytosol]
   Genes: yddG or aroP or pheP

238. Pantothenate sodium symporter (periplasm) (PNTOt4pp)
   Sodium [periplasm] + (R)-Pantothenate [periplasm] => Sodium [cytosol] + (R)-Pantothenate [cytosol]
   Genes: panF

239. propanal transport via channel (periplasm) (PPALtpp)
   Propanal [cytosol] <=> Propanal [periplasm]

240. Na+/Propionate symporter (periplasm) (PPAt4pp)
   Sodium [periplasm] + Propionate (n-C3:0) [periplasm] => Sodium [cytosol] + Propionate (n-C3:0) [cytosol]
   Genes: putP

241. 3-phenylpropionate transport via proton symport, reversible (periplasm) (PPPNt2rpp)
   H+ [periplasm] + Phenylpropanoate [periplasm] <=> H+ [cytosol] + Phenylpropanoate [cytosol]
   Genes: hcaT

242. L-Prolinylglycine (Pro-Gly) transport via ABC system (periplasm) (PROGLYabcpp)
   ATP [cytosol] + H2O [cytosol] + L-Prolinylglycine [periplasm] => ADP [cytosol] + H+ [cytosol] + Phosphate [cytosol] + L-Prolinylglycine [cytosol]
   Genes: dppA and dppB and dppC and dppD and dppF

243. L-proline transport via ABC system (periplasm) (PROabcpp)
   ATP [cytosol] + H2O [cytosol] + L-Proline [periplasm] => ADP [cytosol] + H+ [cytosol] + Phosphate [cytosol] + L-Proline [cytosol]
   Genes: proV and proW and proX

244. L-proline reversible transport via proton symport (periplasm) (PROt2rpp)
   H+ [periplasm] + L-Proline [periplasm] <=> H+ [cytosol] + L-Proline [cytosol]
   Genes: proP

245. Na+/Proline-L symporter (periplasm) (PROt4pp)
   Sodium [periplasm] + L-Proline [periplasm] => Sodium [cytosol] + L-Proline [cytosol]
   Genes: putP

246. psicoselysine transport via proton symport (periplasm) (PSCLYSt2pp)
   H+ [periplasm] + psicoselysine [periplasm] => H+ [cytosol] + psicoselysine [cytosol]
   Genes: frlA

247. putrescine transport via ABC system (periplasm) (PTRCabcpp), EC 3.6.3.31
   ATP [cytosol] + H2O [cytosol] + Putrescine [periplasm] => ADP [cytosol] + H+ [cytosol] + Phosphate [cytosol] + Putrescine [cytosol]
   Genes: (potF and potG and potH and potI) or (potA and potB and potC and potD) or (ydcS and ydcT and ydcU and ydcV)

248. putrescine/ornithine antiporter (periplasm) (PTRCORNt7pp)
   Ornithine [cytosol] + Putrescine [periplasm] <=> Putrescine [cytosol] + Ornithine [periplasm]
   Genes: potE

249. arginine/ornithine antiporter (periplasm) (ARGORNt7pp)
   Ornithine [cytosol] + L-Arginine [periplasm] <=> L-Arginine [cytosol] + Ornithine [periplasm]
   Genes: ydgI

250. Arginine/agmatine antiport (periplasm) (ARGAGMt7pp)
   Agmatine [cytosol] + L-Arginine [periplasm] <=> L-Arginine [cytosol] + Agmatine [periplasm]
   Genes: adiC

251. L-arginine transport out via proton antiport (cytoplasm to periplasm) (ARGt3pp)
   L-Arginine [cytosol] + H+ [periplasm] => H+ [cytosol] + L-Arginine [periplasm]
   Genes: argO

252. L-arginine transport via ABC system (periplasm) (ARGabcpp), EC 3.6.3.21
   ATP [cytosol] + H2O [cytosol] + L-Arginine [periplasm] => ADP [cytosol] + L-Arginine [cytosol] + H+ [cytosol] + Phosphate [cytosol]
   Genes: (argT and hisM and hisP and hisQ) or (artI and artJ and artM and artP and artQ)

253. ornithine transport via ABC system (periplasm) (ORNabcpp), EC 3.6.3.21
   ATP [cytosol] + H2O [cytosol] + Ornithine [periplasm] => ADP [cytosol] + H+ [cytosol] + Ornithine [cytosol] + Phosphate [cytosol]
   Genes: argT and hisM and hisP and hisQ

254. putrescine transport in via proton symport (PTRCt2pp)
   H+ [periplasm] + Putrescine [periplasm] => H+ [cytosol] + Putrescine [cytosol]
   Genes: puuP or potE

255. pyridoxamine import (PYDAMtpp)
   Pyridoxamine [periplasm] => Pyridoxamine [cytosol]

256. pyridoxine import (PYDXNtpp)
   Pyridoxine [periplasm] => Pyridoxine [cytosol]

257. pyridoxal import (PYDXtpp)
   Pyridoxal [periplasm] => Pyridoxal [cytosol]

258. Quinate transport (periplasm) (QUIN2tpp)
   Quinate [periplasm] <=> Quinate [cytosol]

259. D-ribose transport via ABC system (periplasm) (RIBabcpp), EC 3.6.3.17
   ATP [cytosol] + H2O [cytosol] + D-Ribose [periplasm] => ADP [cytosol] + H+ [cytosol] + Phosphate [cytosol] + D-Ribose [cytosol]
   Genes: (yjfF and ytfQ and ytfR and ytfT) or (rbsA and rbsB and rbsC and rbsD) or (alsA and alsB and alsC)

260. L-rhamnose transport via proton symport (periplasm) (RMNtpp)
   H+ [periplasm] + L-Rhamnose [periplasm] => H+ [cytosol] + L-Rhamnose [cytosol]
   Genes: rhaT

261. D-sorbitol transport via PEP:Pyr PTS (periplasm) (SBTptspp)
   Phosphoenolpyruvate [cytosol] + D-Sorbitol [periplasm] => Pyruvate [cytosol] + D-Sorbitol 6-phosphate [cytosol]
   Genes: ptsH and ptsI and srlA and srlB and srlE

262. L-serine reversible transport via proton symport (periplasm) (SERt2rpp)
   H+ [periplasm] + L-Serine [periplasm] <=> H+ [cytosol] + L-Serine [cytosol]
   Genes: sdaC or tdcC

263. L-serine via sodium symport (periplasm) (SERt4pp)
   Sodium [periplasm] + L-Serine [periplasm] => Sodium [cytosol] + L-Serine [cytosol]
   Genes: sstT

264. shikimate transport in via proton symport (periplasm) (SKMt2pp)
   H+ [periplasm] + Shikimate [periplasm] => H+ [cytosol] + Shikimate [cytosol]
   Genes: shiA

265. sucrose transport via PEP:Pyr  (periplasm) (SUCptspp)
   Phosphoenolpyruvate [cytosol] + Sucrose [periplasm] => Pyruvate [cytosol] + Sucrose 6-phosphate [cytosol]
   Genes: crr and murP and ptsH and ptsI

266. sulfoacetate transport via ABC system (periplasm) (SULFACabcpp)
   ATP [cytosol] + H2O [cytosol] + sulfoacetate [periplasm] => ADP [cytosol] + H+ [cytosol] + Phosphate [cytosol] + sulfoacetate [cytosol]
   Genes: ssuA and ssuB and ssuC

267. D-tartrate transport via proton symport (3 H) (periplasm) (TARTt2_3pp)
   3 H+ [periplasm] + D-tartrate [periplasm] => 3 H+ [cytosol] + D-tartrate [cytosol]
   Genes: dcuB

268. taurine transport via ABC system (periplasm) (TAURabcpp), EC 3.6.3.36
   ATP [cytosol] + H2O [cytosol] + Taurine [periplasm] => ADP [cytosol] + H+ [cytosol] + Phosphate [cytosol] + Taurine [cytosol]
   Genes: tauA and tauB and tauC

269. thiol:disulfide reductase (DsbC) (TDSR1)
   fused thiol:disulfide interchange protein (reduced) [cytosol] + protein disulfide isomerase II (oxidized) [periplasm] => fused thiol:disulfide interchange protein (oxidized) [cytosol] + protein disulfide isomerase II (reduced) [periplasm]
   Genes: dsbC and dsbD

270. thiol:disulfide reductase (DsbG) (TDSR2)
   fused thiol:disulfide interchange protein (reduced) [cytosol] + periplasmic disulfide isomerase/thiol-disulphide oxidase (oxidized) [periplasm] => fused thiol:disulfide interchange protein (oxidized) [cytosol] + periplasmic disulfide isomerase/thiol-disulphide oxidase (reduced) [periplasm]
   Genes: dsbD and dsbG

271. thymidine transport in via proton symport (periplasm) (THMDt2pp)
   H+ [periplasm] + Thymidine [periplasm] => H+ [cytosol] + Thymidine [cytosol]
   Genes: nupC or nupG

272. thymidine transport in via proton symport, reversible (periplasm) (THMDt2rpp)
   H+ [periplasm] + Thymidine [periplasm] <=> H+ [cytosol] + Thymidine [cytosol]
   Genes: xapB

273. thiamine transport via ABC system (periplasm) (THMabcpp)
   ATP [cytosol] + H2O [cytosol] + Thiamin [periplasm] => ADP [cytosol] + H+ [cytosol] + Phosphate [cytosol] + Thiamin [cytosol]
   Genes: thiB and thiP and thiQ

274. thymine transport out via proton antiport (periplasm) (THYMt3pp)
   Thymine [cytosol] + H+ [periplasm] => H+ [cytosol] + Thymine [periplasm]

275. trehalose transport via PEP:Pyr PTS (periplasm) (TREptspp), EC 2.7.1.69
   Phosphoenolpyruvate [cytosol] + Trehalose [periplasm] => Pyruvate [cytosol] + alpha,alpha'-Trehalose 6-phosphate [cytosol]
   Genes: crr and ptsH and ptsI and treB

276. L-tryptophan reversible transport via proton symport (periplasm) (TRPt2rpp)
   H+ [periplasm] + L-Tryptophan [periplasm] <=> H+ [cytosol] + L-Tryptophan [cytosol]
   Genes: mtr or tnaB or yddG or aroP

277. L-tyrosine reversible transport via proton symport (periplasm) (TYRt2rpp)
   H+ [periplasm] + L-Tyrosine [periplasm] <=> H+ [cytosol] + L-Tyrosine [cytosol]
   Genes: yddG or tyrP or aroP or pheP

278. uracil transport in via proton symport (periplasm) (URAt2pp)
   H+ [periplasm] + Uracil [periplasm] => H+ [cytosol] + Uracil [cytosol]
   Genes: uraA

279. uracil transport in via proton symport, reversible (periplasm) (URAt2rpp)
   H+ [periplasm] + Uracil [periplasm] <=> H+ [cytosol] + Uracil [cytosol]
   Genes: rutG

280. Urea transport via facilitate diffusion (periplasm) (UREAtpp)
   Urea [periplasm] <=> Urea [cytosol]
   Genes: glpF

281. uridine transport in via proton symport (periplasm) (URIt2pp)
   H+ [periplasm] + Uridine [periplasm] => H+ [cytosol] + Uridine [cytosol]
   Genes: nupC or nupG

282. uridine transport in via proton symport, reversible (periplasm) (URIt2rpp)
   H+ [periplasm] + Uridine [periplasm] <=> H+ [cytosol] + Uridine [cytosol]
   Genes: xapB

283. L-valine transport via ABC system (periplasm) (VALabcpp)
   ATP [cytosol] + H2O [cytosol] + L-Valine [periplasm] => ADP [cytosol] + H+ [cytosol] + Phosphate [cytosol] + L-Valine [cytosol]
   Genes: livF and livG and livH and livJ and livM

284. L-valine reversible transport via proton symport (periplasm) (VALt2rpp)
   H+ [periplasm] + L-Valine [periplasm] <=> H+ [cytosol] + L-Valine [cytosol]
   Genes: brnQ or (ygaH and ygaZ)

285. xanthine transport in via proton symport (periplasm) (XANt2pp)
   H+ [periplasm] + Xanthine [periplasm] => H+ [cytosol] + Xanthine [cytosol]
   Genes: xanP or xanQ

286. xanthine reversible transport (periplasm) (XANtpp)
   Xanthine [periplasm] <=> Xanthine [cytosol]

287. Xanthosine transport via proton symport (periplasm) (XTSNt2rpp)
   H+ [periplasm] + Xanthosine [periplasm] <=> H+ [cytosol] + Xanthosine [cytosol]
   Genes: xapB

288. L-xylulose transport in via proton symport (periplasm) (XYLUt2pp)
   H+ [periplasm] + L-Xylulose [periplasm] => H+ [cytosol] + L-Xylulose [cytosol]
   Genes: yiaM and yiaN and yiaO

289. D-xylose transport via ABC system (periplasm) (XYLabcpp)
   ATP [cytosol] + H2O [cytosol] + D-Xylose [periplasm] => ADP [cytosol] + H+ [cytosol] + Phosphate [cytosol] + D-Xylose [cytosol]
   Genes: xylF and xylG and xylH

290. D-xylose transport in via proton symport (periplasm) (XYLt2pp)
   H+ [periplasm] + D-Xylose [periplasm] => H+ [cytosol] + D-Xylose [cytosol]
   Genes: xylE

291. L-arabinose transport via ABC system (periplasm) (ARBabcpp), EC 3.6.3.17
   ATP [cytosol] + H2O [cytosol] + L-Arabinose [periplasm] => ADP [cytosol] + L-Arabinose [cytosol] + H+ [cytosol] + Phosphate [cytosol]
   Genes: araF and araG and araH

292. L-arabinose transport via proton symport (periplasm) (ARBt2rpp)
   L-Arabinose [periplasm] + H+ [periplasm] <=> L-Arabinose [cytosol] + H+ [cytosol]
   Genes: araE

293. L-arabinose transport via proton antiport (periplasm) (ARBt3ipp)
   L-Arabinose [cytosol] + H+ [periplasm] => H+ [cytosol] + L-Arabinose [periplasm]
   Genes: ydeA

294. Lysine/Cadaverine antiporter (periplasm) (CADVtpp)
   1,5-Diaminopentane [cytosol] + H+ [periplasm] + L-Lysine [periplasm] => H+ [cytosol] + L-Lysine [cytosol] + 1,5-Diaminopentane [periplasm]
   Genes: cadB

295. L-lysine transport out via proton antiport (cytoplasm to periplasm) (LYSt3pp)
   L-Lysine [cytosol] + H+ [periplasm] => H+ [cytosol] + L-Lysine [periplasm]
   Genes: argO

296. L-lysine transport via ABC system (periplasm) (LYSabcpp), EC 3.6.3.21
   ATP [cytosol] + H2O [cytosol] + L-Lysine [periplasm] => ADP [cytosol] + H+ [cytosol] + L-Lysine [cytosol] + Phosphate [cytosol]
   Genes: argT and hisM and hisP and hisQ

297. L-lysine transport in via proton symport (periplasm) (LYSt2pp)
   H+ [periplasm] + L-Lysine [periplasm] => H+ [cytosol] + L-Lysine [cytosol]
   Genes: lysP

298. citrate transport out via proton antiport (periplasm) (CITt3pp)
   Citrate [cytosol] + H+ [periplasm] => H+ [cytosol] + Citrate [periplasm]

299. Citrate transport via succinate antiport (periplasm) (CITt7pp)
   Succinate [cytosol] + Citrate [periplasm] => Citrate [cytosol] + Succinate [periplasm]
   Genes: citT

300. succinate transport via proton symport (2 H) (periplasm) (SUCCt2_2pp)
   2 H+ [periplasm] + Succinate [periplasm] => 2 H+ [cytosol] + Succinate [cytosol]
   Genes: dctA

301. succinate transport out via proton antiport (periplasm) (SUCCt3pp)
   Succinate [cytosol] + H+ [periplasm] => H+ [cytosol] + Succinate [periplasm]

302. Succintate transport via proton symport (3 H) (periplasm) (SUCCt2_3pp)
   3 H+ [periplasm] + Succinate [periplasm] => 3 H+ [cytosol] + Succinate [cytosol]
   Genes: dcuB or dcuA

303. Tartrate/succinate antiporter (periplasm) (TARTRt7pp)
   Succinate [cytosol] + L-tartrate [periplasm] <=> L-tartrate [cytosol] + Succinate [periplasm]
   Genes: ttdT

304. D-carnitine transport via ABC system (periplasm) (CRNDabcpp)
   ATP [cytosol] + H2O [cytosol] + D-Carnitine [periplasm] => ADP [cytosol] + D-Carnitine [cytosol] + H+ [cytosol] + Phosphate [cytosol]
   Genes: proV and proW and proX

305. D-carnitine outward transport (H+ antiport) (CRNDt2rpp)
   D-Carnitine [periplasm] + H+ [periplasm] <=> D-Carnitine [cytosol] + H+ [cytosol]
   Genes: proP

306. L-carnitine/D-carnitine antiporter (periplasm) (CRNt8pp)
   D-Carnitine [cytosol] + L-Carnitine [periplasm] => L-Carnitine [cytosol] + D-Carnitine [periplasm]
   Genes: caiT

307. L-cysteine export via ABC system (cytoplasm to periplasm) (CYSabc2pp), EC 3.6.3.21
   ATP [cytosol] + L-Cysteine [cytosol] + H2O [cytosol] => ADP [cytosol] + H+ [cytosol] + Phosphate [cytosol] + L-Cysteine [periplasm]
   Genes: cydC and cydD

308. L-cysteine uptake via ABC system (periplasm) (CYSabcpp), EC 3.6.3.21
   ATP [cytosol] + H2O [cytosol] + L-Cysteine [periplasm] => ADP [cytosol] + L-Cysteine [cytosol] + H+ [cytosol] + Phosphate [cytosol]

309. L-cysteine export via facilitated transport (CYStpp)
   L-Cysteine [cytosol] => L-Cysteine [periplasm]
   Genes: eamB or eamA

310. formate transport via proton symport (uptake only, periplasm) (FORt2pp)
   Formate [periplasm] + H+ [periplasm] => Formate [cytosol] + H+ [cytosol]
   Genes: focA or focB

311. formate transport via diffusion (cytoplasm to periplasm) (FORtppi)
   Formate [cytosol] => Formate [periplasm]
   Genes: focA or focB

312. glutathione export via ABC system (cytoplasm to periplasm) (GTHRDabc2pp)
   ATP [cytosol] + Reduced glutathione [cytosol] + H2O [cytosol] => ADP [cytosol] + H+ [cytosol] + Phosphate [cytosol] + Reduced glutathione [periplasm]
   Genes: cydC and cydD

313. Reduced glutathione via ABC system (periplasm) (GTHRDabcpp)
   ATP [cytosol] + H2O [cytosol] + Reduced glutathione [periplasm] => ADP [cytosol] + Reduced glutathione [cytosol] + H+ [cytosol] + Phosphate [cytosol]
   Genes: gsiA and gsiB and gsiC and gsiD

314. Indole transport via proton symport, irreversible (periplasm) (INDOLEt2pp)
   H+ [cytosol] + Indole [cytosol] => H+ [periplasm] + Indole [periplasm]
   Genes: (acrE and acrF) and tolC

315. Indole transport via proton symport, reversible (periplasm) (INDOLEt2rpp)
   H+ [periplasm] + Indole [periplasm] <=> H+ [cytosol] + Indole [cytosol]
   Genes: mtr

316. Lactose transport via proton aniport (periplasm) (LCTSt3ipp)
   Lactose [cytosol] + H+ [periplasm] => H+ [cytosol] + Lactose [periplasm]
   Genes: setB or setA or ydeA

317. Lactose transport via proton symport (periplasm) (LCTStpp)
   H+ [periplasm] + Lactose [periplasm] <=> H+ [cytosol] + Lactose [cytosol]
   Genes: lacY

318. Malate transport via proton symport (2 H) (periplasm) (MALt2_2pp)
   2 H+ [periplasm] + L-Malate [periplasm] => 2 H+ [cytosol] + L-Malate [cytosol]
   Genes: dctA

319. L-malate transport out via proton antiport (periplasm) (MALt3pp)
   L-Malate [cytosol] + H+ [periplasm] => H+ [cytosol] + L-Malate [periplasm]

320. Malate transport via proton symport (3 H) (periplasm) (MALt2_3pp)
   3 H+ [periplasm] + L-Malate [periplasm] => 3 H+ [cytosol] + L-Malate [cytosol]
   Genes: dcuB or dcuA

321. melibiose transport in via symport (periplasm) (MELIBt2pp)
   H+ [periplasm] + Melibiose [periplasm] => H+ [cytosol] + Melibiose [cytosol]
   Genes: melB

322. melibiose transport in via antiport (periplasm) (MELIBt3ipp)
   Melibiose [cytosol] + H+ [periplasm] => H+ [cytosol] + Melibiose [periplasm]
   Genes: ydeA

323. spermidine transport via ABC system (periplasm) (SPMDabcpp), EC 3.6.3.31
   ATP [cytosol] + H2O [cytosol] + Spermidine [periplasm] => ADP [cytosol] + H+ [cytosol] + Phosphate [cytosol] + Spermidine [cytosol]
   Genes: (potA and potB and potC and potD) or (ydcS and ydcT and ydcU and ydcV)

324. spermidine transport out via proton antiport (periplasm) (SPMDt3pp)
   Spermidine [cytosol] + H+ [periplasm] => H+ [cytosol] + Spermidine [periplasm]
   Genes: mdtI and mdtJ

325. L-threonine transport via ABC system (periplasm) (THRabcpp)
   ATP [cytosol] + H2O [cytosol] + L-Threonine [periplasm] => ADP [cytosol] + H+ [cytosol] + Phosphate [cytosol] + L-Threonine [cytosol]
   Genes: livF and livG and livH and livJ and livM

326. L-threonine efflux transport via proton antiport (periplasm) (THRt2pp)
   L-Threonine [cytosol] + H+ [periplasm] => H+ [cytosol] + L-Threonine [periplasm]
   Genes: rhtA or rhtC

327. L-threonine reversible transport via proton symport (periplasm) (THRt2rpp)
   H+ [periplasm] + L-Threonine [periplasm] <=> H+ [cytosol] + L-Threonine [cytosol]
   Genes: tdcC

328. L-threonine  via sodium symport (periplasm) (THRt4pp)
   Sodium [periplasm] + L-Threonine [periplasm] => Sodium [cytosol] + L-Threonine [cytosol]
   Genes: sstT